AGORA2 Pseudomonas aeruginosa PA14: Purine synthesis
Organism: Pseudomonas aeruginosa PA14
12 reactions and 15 genes.
Reactions are grouped by the subsystem they have in other AGORA2 strains.

1. adenylsuccinate lyase (ADSL1r), EC 4.3.2.2
   N6-(1,2-Dicarboxyethyl)-AMP <-> AMP + Fumarate  (cytoplasm)
   Genes: CIA_RS24320 or WP_003138131.1 or CIA_RS19695 or WP_003090442.1 or WP_003138129.1 or WP_003138131.1 or CIA_RS24320 or WP_003090442.1 or CIA_RS19695 or WP_003138129.1

2. adenylosuccinate lyase (ADSL2r), EC 4.3.2.2
   (S)-2-[5-Amino-1-(5-phospho-D-ribosyl)imidazole-4-carboxamido]succinate <-> 5-Amino-1-(5-Phospho-D-ribosyl)imidazole-4-carboxamide + Fumarate  (cytoplasm)
   Genes: CIA_RS19695 or WP_003090442.1 or WP_003138129.1 or WP_003138131.1 or CIA_RS24320 or WP_003138131.1 or CIA_RS24320 or WP_003090442.1 or CIA_RS19695 or WP_003138129.1

3. Phosphoribosylaminoimidazolecarboxamide Formyltransferase (AICART), EC 2.1.2.3
   10-Formyltetrahydrofolate + 5-Amino-1-(5-Phospho-D-ribosyl)imidazole-4-carboxamide <-> 5-Formamido-1-(5-phospho-D-ribosyl)imidazole-4-carboxamide + 5,6,7,8-Tetrahydrofolate  (cytoplasm)
   Genes: 652611.13.5865_12.peg

4. IMP Cyclohydrolase (IMPC), EC 2.1.2.3, 3.5.4.10
   Water + IMP <-> 5-Formamido-1-(5-phospho-D-ribosyl)imidazole-4-carboxamide  (cytoplasm)
   Genes: 652611.13.5865_12.peg

5. Glutamine Phosphoribosyldiphosphate Amidotransferase (GLUPRT), EC 2.4.2.14
   L-glutamine + Water + 5-Phospho-alpha-D-ribose 1-diphosphate -> L-glutamate + Diphosphate + 5-Phospho-beta-D-ribosylamine  (cytoplasm)
   Genes: 652611.13.3165.peg

6. phosphoribosylglycinamide synthetase (PRAGS), EC 6.3.4.13
   ATP + Glycine + 5-Phospho-beta-D-ribosylamine -> ADP + N1-(5-Phospho-D-ribosyl)glycinamide + proton + hydrogenphosphate  (cytoplasm)
   Genes: 652611.13.5864.peg

7. phosphoribosylglycinamide formyltransferase, irreversible (GARFTi), EC 2.1.2.2
   10-Formyltetrahydrofolate + N1-(5-Phospho-D-ribosyl)glycinamide -> N2-Formyl-N1-(5-phospho-D-ribosyl)glycinamide + proton + 5,6,7,8-Tetrahydrofolate  (cytoplasm)
   Genes: 652611.13.818_3.peg

8. Phosphoribosylformylglycinamidine Synthase (PRFGS), EC 6.3.5.3
   ATP + N2-Formyl-N1-(5-phospho-D-ribosyl)glycinamide + L-glutamine + Water -> ADP + 2-(Formamido)-N1-(5-phospho-D-ribosyl)acetamidine + L-glutamate + proton + hydrogenphosphate  (cytoplasm)
   Genes: 652611.13.3831_5_6.peg or 652611.13.3831_5_6.peg

9. phosphoribosylaminoimidazole synthase (PRAIS), EC 6.3.3.1
   ATP + 2-(Formamido)-N1-(5-phospho-D-ribosyl)acetamidine -> ADP + 5-amino-1-(5-phospho-D-ribosyl)imidazole + 2 proton + hydrogenphosphate  (cytoplasm)
   Genes: 652611.13.819_8.peg

10. Phosphoribosylaminoimidazole carboxylase (AIRC4), EC 4.1.1.21
   5-amino-1-(5-phospho-D-ribosyl)imidazole + ATP + Bicarbonate -> 5-amino-1-(5-phospho-D-ribosyl)imidazole-4-carboxylate + ADP + proton + hydrogenphosphate  (cytoplasm)
   Genes: 652611.13.5268_9.peg

11. phosphoribosylaminoimidazolesuccinocarboxamide synthase (PRASCSi), EC 6.3.2.6
   5-amino-1-(5-phospho-D-ribosyl)imidazole-4-carboxylate + L-aspartate + ATP -> (S)-2-[5-Amino-1-(5-phospho-D-ribosyl)imidazole-4-carboxamido]succinate + ADP + proton + hydrogenphosphate  (cytoplasm)
   Genes: 652611.13.883_10.peg

12. GAR transformylase-T (GART), EC 2.1.2.-
   ATP + Formate + N1-(5-Phospho-D-ribosyl)glycinamide -> ADP + N2-Formyl-N1-(5-phospho-D-ribosyl)glycinamide + proton + hydrogenphosphate  (cytoplasm)
   Genes: CIA_RS25495 or WP_003092658.1

Genes: CIA_RS24320, WP_003138131.1, CIA_RS19695, WP_003090442.1, WP_003138129.1, 652611.13.5865_12.peg, 652611.13.5268_9.peg, 652611.13.818_3.peg, CIA_RS25495, WP_003092658.1, 652611.13.3165.peg, 652611.13.5864.peg, 652611.13.819_8.peg, 652611.13.883_10.peg, 652611.13.3831_5_6.peg